Pantothenate and CoA biosynthesis in Prevotella intermedia
Subsystem of 28131.7 (emmamglass/PATHGENN), a genome-scale metabolic model of Prevotella intermedia. It holds 10 reactions and 8 genes.
The model file names no subsystems; reactions are grouped by the subsystem or pathway that their identifiers have in BiGG, VMH, KEGG or MetaCyc, so a group may be only a fragment of its pathway.
The model names genes by KEGG entries, such as pit:PIN17_A1598. These are probably homologs, not this organism's own genes.

1. CoA:apo-[acyl-carrier-protein] pantetheinephosphotransferase (rxn06023_c), EC 2.7.8.-, 2.7.8.7
   apo-ACP + CoA <-> Adenosine 3-5-bisphosphate + ACP  (cytosol)
   Genes: pit:PIN17_A1598

2. 3-CH3-2-OXOBUTANOATE-OH-CH3-XFER-RXN (rxn30578_c), EC 2.1.2.11
   H2O + 3-Methyl-2-oxobutanoate + 5-10-Methylenetetrahydrofolate <-> 2-Dehydropantoate + Tetrahydrofolate  (cytosol)
   Genes: pit:PIN17_0300

3. (R)-Pantoate:NADP+ 2-oxidoreductase (rxn37906_c), EC 1.1.1.169
   NADP + Pantoate <-> NADPH + H+ + 2-Dehydropantoate  (cytosol)
   Genes: sdz:Asd1617_00381

4. ATP:pantothenate 4'-phosphotransferase (rxn02128_c), EC 2.7.1.33, 2.7.1.34
   Pantetheine + ATP <-> Phosphopantetheine + ADP + H+  (cytosol)
   Genes: pit:PIN17_A1404

5. Pantetheine-Phosphate Adenylyltransferase (rxn32643_c), EC 2.7.7.3
   ATP + Phosphopantetheine -> PPi + Dephospho-CoA  (cytosol)
   Genes: pit:PIN17_A0516

6. Dephospho-Coa Kinase (rxn33067_c), EC 2.7.1.24
   Dephospho-CoA + ATP -> ADP + CoA + H+  (cytosol)
   Genes: pit:PIN17_A1131 or pdt:Prede_1602

7. ATP:pantothenate 4'-phosphotransferase (rxn12510_c), EC 2.7.1.33
   ATP + PAN <-> 4-phosphopantothenate + ADP + H+  (cytosol)
   Genes: pit:PIN17_A1404

8. (R)-4'-Phosphopantothenate:L-Cysteine Ligase (rxn09177_c), EC 6.3.2.5
   4-phosphopantothenate + CTP + L-Cysteine -> PPi + CMP + 2 H+ + (R)-4'-Phosphopantothenoyl-L-cysteine  (cytosol)
   Genes: pit:PIN17_0441

9. ATP:pantothenate 4'-phosphotransferase (rxn03047_c), EC 2.7.1.33
   N-Pantothenoylcysteine + ATP <-> (R)-4'-Phosphopantothenoyl-L-cysteine + ADP + H+  (cytosol)
   Genes: pit:PIN17_A1404

10. N-[(R)-4'-Phosphopantothenoyl]-L-cysteine carboxy-lyase (rxn02341_c), EC 4.1.1.36
   (R)-4'-Phosphopantothenoyl-L-cysteine + H+ -> CO2 + Phosphopantetheine  (cytosol)
   Genes: pit:PIN17_0441